Sulfur metabolism - Escherichia coli O104:H4 2009EL-2050 (EAEC)
KEGG pathway esm00920
Organism: Escherichia coli O104:H4 2009EL-2050 (EAEC) (Prokaryotes > Bacteria > Enterobacteria > Escherichia)
Derived from the reference map by orthology, which does not show that the pathway is active here.
Class: Metabolism > Energy metabolism

Sulfur is an essential element for life and the metabolism of organic sulfur compounds plays an important role in the global sulfur cycle. Sulfur occurs in various oxidation states ranging from +6 in sulfate to -2 in sulfide (H2S). Sulfate reduction can occur in both an energy consuming assimilatory pathway and an energy producing dissimilatory pathway. The assimilatory pathway, which is found in a wide range of organisms, produces reduced sulfur compounds for the biosynthesis of S-containing amino acids and does not lead to direct excretion of sulfide. In the dissimilatory pathway, which is restricted to obligatory anaerobic bacterial and archaeal lineages, sulfate (or sulfur) is the terminal electron acceptor of the respiratory chain producing large quantities of inorganic sulfide. Both pathways start from the activation of sulfate by reaction with ATP to form adenylyl sulfate (APS). In the assimilatory pathway APS is converted to 3'-phosphoadenylyl sulfate (PAPS) and then reduced to sulfite, and sulfite is further reduced to sulfide by the assimilatory sulfite reductase. In the dissimilatory pathway APS is directly reduced to sulfite, and sulfite is further reduced to sulfide by the dissimilatory sulfite reductase. The capacity for oxidation of sulfur is quite widespread among bacteria and archaea, comprising phototrophs and chemolithoautotrophs. The SOX (sulfur-oxidation) system is a well-known sulfur oxidation pathway and is found in both photosynthetic and non-photosynthetic sulfur-oxidizing bacteria. Green sulfur bacteria and purple sulfur bacteria carry out anoxygenic photosynthesis with reduced sulfur compounds such as sulfide and elemental sulfur, as well as thiosulfate (in some species with the SOX system), as the electron donor for photoautotrophic growth. In some chemolithoautotrophic sulfur oxidizers (such as Thiobacillus denitrificans), it has been suggested that dissimilatory sulfur reduction enzymes operate in the reverse direction, forming a sulfur oxidation pathway from sulfite to APS and then to sulfate.

Assimilatory sulfate reduction, sulfate => H2S (module M00176, complete in this genome):
1) Sulfate <=> Adenylyl sulfate. ATP + Sulfate <=> Diphosphate + Adenylyl sulfate (R00529, EC 2.7.7.4). Catalysed by sulfate adenylyltransferase subunit 1: cysN (O3M_05820); sulfate adenylyltransferase subunit 2: O3M_05815.
2) Adenylyl sulfate => 3'-Phosphoadenylyl sulfate. ATP + Adenylyl sulfate <=> ADP + 3'-Phosphoadenylyl sulfate (R00509, EC 2.7.1.25). Catalysed by adenylylsulfate kinase: O3M_05825.
3) 3'-Phosphoadenylyl sulfate => Sulfite. Thioredoxin + 3'-Phosphoadenylyl sulfate <=> Thioredoxin disulfide + Sulfite + Adenosine 3',5'-bisphosphate (R02021, EC 1.8.4.8). Catalysed by phosphoadenosine phosphosulfate reductase: O3M_05755.
4) Sulfite <=> Hydrogen sulfide. Hydrogen sulfide + 3 NADP+ + 3 H2O <=> Sulfite + 3 NADPH + 3 H+ (R00858, EC 1.8.1.2). Catalysed by sulfite reductase (NADPH) flavoprotein alpha-component: cysJ (O3M_05745); sulfite reductase (NADPH) hemoprotein beta-component: O3M_05750.

Cysteine biosynthesis, serine => cysteine (module M00021, complete in this genome):
1) L-Serine => O-Acetyl-L-serine. L-Serine + Acetyl-CoA <=> O-Acetyl-L-serine + CoA (R00586, EC 2.3.1.30). Catalysed by serine O-acetyltransferase: cysE (O3M_00820).
2) O-Acetyl-L-serine + Hydrogen sulfide => L-Cysteine. O-Acetyl-L-serine + Hydrogen sulfide <=> L-Cysteine + Acetate (R00897, EC 2.5.1.47). Catalysed by cysteine synthase: O3M_07380.

Further reactions:
  3'-Phosphoadenylyl sulfate => Adenylyl sulfate. 3'-Phosphoadenylyl sulfate + H2O <=> Adenylyl sulfate + Orthophosphate (R00508, EC 3.1.3.7). Catalysed by 3'(2'), 5'-bisphosphate nucleotidase: O3M_22465.
  O-Succinyl-L-homoserine + Hydrogen sulfide => Succinate + L-Homocysteine. O-Succinyl-L-homoserine + Hydrogen sulfide <=> L-Homocysteine + Succinate (R01288, EC 2.5.1.48). Catalysed by cystathionine gamma-synthase: O3M_24060.
  Dimethyl sulfoxide => Dimethyl sulfide. Dimethyl sulfide + Menaquinone + H2O <=> Dimethyl sulfoxide + Menaquinol (R09501, EC 1.8.5.3). Catalysed by anaerobic dimethyl sulfoxide reductase subunit A: O3M_16855; anaerobic dimethyl sulfoxide reductase subunit B: O3M_16850; anaerobic dimethyl sulfoxide reductase subunit C: O3M_16845.
  Thiosulfate => Sulfite. Thiosulfate + Cyanide ion <=> Sulfite + Thiocyanate (R01931, EC 2.8.1.1). Catalysed by thiosulfate/3-mercaptopyruvate sulfurtransferase: sseA (O3M_06855); thiosulfate sulfurtransferase: glpE (O3M_01985); thiosulfate sulfurtransferase: O3M_13765.
  Thiosulfate <=> Hydrogen sulfide + Sulfite. Thiosulfate + Menaquinol <=> Sulfite + Hydrogen sulfide + Menaquinone (R10149, EC 1.8.5.5). Catalysed by thiosulfate reductase cytochrome b subunit: O3M_11850.
  L-Homoserine => O-Succinyl-L-homoserine. Succinyl-CoA + L-Homoserine <=> CoA + O-Succinyl-L-homoserine (R01777, EC 2.3.1.46). Catalysed by homoserine O-succinyltransferase/O-acetyltransferase: O3M_23735.
  Taurine => Sulfite. Taurine + 2-Oxoglutarate + Oxygen <=> Sulfite + Aminoacetaldehyde + Succinate + CO2 (R05320, EC 1.14.11.17). Catalysed by taurine dioxygenase: tauD (O3M_19635).
  Alkanesulfonate => Sulfite. Alkanesulfonate + Reduced FMN + Oxygen <=> Aldehyde + FMN + Sulfite + H2O (R07210, EC 1.14.14.5). Catalysed by FMN reductase: O3M_16630; alkanesulfonate monooxygenase: O3M_16640.
  Methanesulfonic acid => Sulfite. Methanesulfonic acid + Reduced FMN + Oxygen <=> FMN + Sulfite + H2O + Formaldehyde (R10206, EC 1.14.14.34, 1.14.14.5). Catalysed by FMN reductase: O3M_16630; alkanesulfonate monooxygenase: O3M_16640.

Other genes on the map:
  O3M_07330: thiosulfate transporter subunit [K02048]
  O3M_24200: sulfate transporter subunit [K23163]
  O3M_07335: sulfate/thiosulfate transporter subunit [K02046]
  cysW (O3M_07340): sulfate/thiosulfate transporter permease subunit [K02047]
  O3M_07345: sulfate/thiosulfate transporter subunit [K02045; EC 7.3.2.3]
  tauA (O3M_19650): taurine transporter substrate binding subunit [K15551]
  O3M_19640: taurine transporter subunit [K15552]
  tauB (O3M_19645): taurine transporter ATP-binding subunit [K10831; EC 7.6.2.7]
  O3M_16635: alkanesulfonate transporter substrate-binding subunit [K15553]
  ssuC (O3M_16645): alkanesulfonate transporter permease subunit [K15554]
  ssuB (O3M_16650): aliphatic sulfonates transport ATP-binding subunit [K15555; EC 7.6.2.14]

Modules complete in this genome:
  Cysteine biosynthesis, serine => cysteine (M00021)
  Assimilatory sulfate reduction, sulfate => H2S (M00176)
